# Microbial metabolism in diverse environments - Pseudoalteromonas agarivorans (part 1 of 2)
KEGG pathway paga01120
Organism: Pseudoalteromonas agarivorans (Prokaryotes > Bacteria > other Gammaproteobacteria > Pseudoalteromonas)
Genes are placed on KEGG's reference pathway by orthology. The organism may not use every step.
Class: Pathway map

Pentose phosphate pathway (Pentose phosphate cycle) (module M00004, complete in this genome)
1) beta-D-Glucose 6-phosphate <=> D-Glucono-1,5-lactone 6-phosphate. beta-D-Glucose 6-phosphate + NADP+ <=> D-Glucono-1,5-lactone 6-phosphate + NADPH + H+ (R02736, EC 1.1.1.363, 1.1.1.49). Catalysed by glucose-6-phosphate 1-dehydrogenase: zwf (PAGA_a1458). Alternatively: beta-D-Glucose 6-phosphate + NAD+ <=> D-Glucono-1,5-lactone 6-phosphate + NADH + H+ (R10907, EC 1.1.1.363). Catalysed by glucose-6-phosphate 1-dehydrogenase: zwf.
2) D-Glucono-1,5-lactone 6-phosphate <=> 6-Phospho-D-gluconate. D-Glucono-1,5-lactone 6-phosphate + H2O <=> 6-Phospho-D-gluconate (R02035, EC 3.1.1.31). Catalysed by 6-phosphogluconolactonase: devB (PAGA_a1460).
3) 6-Phospho-D-gluconate <=> D-Ribulose 5-phosphate. 6-Phospho-D-gluconate + NADP+ <=> D-Ribulose 5-phosphate + CO2 + NADPH + H+ (R01528, EC 1.1.1.44). Catalysed by 6-phosphogluconate dehydrogenase: gnd (PAGA_a2133). Alternatively: 6-Phospho-D-gluconate + NAD+ <=> D-Ribulose 5-phosphate + CO2 + NADH + H+ (R10221, EC 1.1.1.343). Catalysed by 6-phosphogluconate dehydrogenase: gnd.
4) D-Ribulose 5-phosphate <=> D-Xylulose 5-phosphate (R01529, EC 5.1.3.1). Catalysed by ribulose-phosphate 3-epimerase: rpe (PAGA_a0385).
5) From the product of step 3: D-Ribulose 5-phosphate <=> D-Ribose 5-phosphate. D-Ribose 5-phosphate <=> D-Ribulose 5-phosphate (R01056, EC 5.3.1.6). Catalysed by ribose 5-phosphate isomerase A: rpiA (PAGA_a0853).
6) D-Ribose 5-phosphate + D-Xylulose 5-phosphate <=> Sedoheptulose 7-phosphate + D-Glyceraldehyde 3-phosphate. Sedoheptulose 7-phosphate + D-Glyceraldehyde 3-phosphate <=> D-Ribose 5-phosphate + D-Xylulose 5-phosphate (R01641, EC 2.2.1.1). Catalysed by transketolase: tktA (PAGA_a0858).
7) Sedoheptulose 7-phosphate + D-Glyceraldehyde 3-phosphate <=> D-Erythrose 4-phosphate + D-Fructose 6-phosphate (R08575, EC 2.2.1.2). Catalysed by transaldolase: talA (PAGA_a0690).
8) D-Erythrose 4-phosphate + D-Xylulose 5-phosphate <=> D-Fructose 6-phosphate + D-Glyceraldehyde 3-phosphate. D-Fructose 6-phosphate + D-Glyceraldehyde 3-phosphate <=> D-Erythrose 4-phosphate + D-Xylulose 5-phosphate (R01067, EC 2.2.1.1). Catalysed by transketolase: tktA.
9) D-Fructose 6-phosphate <=> alpha-D-Glucose 6-phosphate. alpha-D-Glucose 6-phosphate <=> D-Fructose 6-phosphate (R13199, EC 5.3.1.9). Catalysed by glucose-6-phosphate isomerase: pgi (PAGA_a1457).
10) alpha-D-Glucose 6-phosphate <=> beta-D-Glucose 6-phosphate (R02739, EC 5.1.3.15, 5.3.1.9). Catalysed by glucose-6-phosphate 1-epimerase: PAGA_a3853; glucose-6-phosphate isomerase: pgi.

Methylcitrate cycle (module M00982, complete in this genome)
1) Oxaloacetate + Propanoyl-CoA <=> 2-Methylcitrate. 2-Methylcitrate + CoA <=> Propanoyl-CoA + Oxaloacetate + H2O (R00931, EC 2.3.3.5). Catalysed by 2-methylcitrate synthase: prpC (PAGA_a2274).
2) 2-Methylcitrate <=> 2-Methyl-trans-aconitate. 2-Methylcitrate <=> 2-Methyl-trans-aconitate + H2O (R11263, EC 4.2.1.117). Catalysed by 2-methylcitrate dehydratase (2-methyl-trans-aconitate forming): acnA (PAGA_a2273).
3) 2-Methyl-trans-aconitate <=> (Z)-But-2-ene-1,2,3-tricarboxylate (R11264, EC 5.3.3.-). Catalysed by 2-methylaconitate isomerase: PAGA_a2272.
4) (Z)-But-2-ene-1,2,3-tricarboxylate <=> (2S,3R)-3-Hydroxybutane-1,2,3-tricarboxylate. (2S,3R)-3-Hydroxybutane-1,2,3-tricarboxylate <=> (Z)-But-2-ene-1,2,3-tricarboxylate + H2O (R04425, EC 4.2.1.99). Catalysed by aconitate hydratase 2 / 2-methylisocitrate dehydratase: acnB (PAGA_a0229); aconitate hydratase A / 2-methylisocitrate dehydratase: acnA (PAGA_a0199).
5) (2S,3R)-3-Hydroxybutane-1,2,3-tricarboxylate <=> Succinate. (2S,3R)-3-Hydroxybutane-1,2,3-tricarboxylate <=> Pyruvate + Succinate (R00409, EC 4.1.3.30). Catalysed by isocitrate/methylisocitrate lyase: aceA (PAGA_b0127); methylisocitrate lyase: prpB (PAGA_a2276).
6) Succinate <=> Fumarate. Quinone + Succinate <=> Hydroquinone + Fumarate (R02164, EC 1.3.5.1). Catalysed by succinate dehydrogenase flavoprotein subunit: sdhA (PAGA_a1849); succinate dehydrogenase iron-sulfur subunit: sdhB (PAGA_a1850); succinate dehydrogenase cytochrome b subunit: sdhC (PAGA_a1847).
7) Fumarate <=> (S)-Malate. (S)-Malate <=> Fumarate + H2O (R01082, EC 4.2.1.2). Catalysed by fumarate hydratase, class I: fumA (PAGA_a1486); fumarate hydratase, class II: fumC (PAGA_a0057).
8) (S)-Malate <=> Oxaloacetate. (S)-Malate + NAD+ <=> Oxaloacetate + NADH + H+ (R00342, EC 1.1.1.37). Catalysed by malate dehydrogenase: mdh (PAGA_a3403).

Entner-Doudoroff pathway, glucose-6P => glyceraldehyde-3P + pyruvate (module M00008, complete in this genome)
1) beta-D-Glucose 6-phosphate <=> D-Glucono-1,5-lactone 6-phosphate. Reaction R02736 (zwf), as in step 1 of module M00004.
2) D-Glucono-1,5-lactone 6-phosphate <=> 6-Phospho-D-gluconate. Reaction R02035 (devB), as in step 2 of module M00004.
3) 6-Phospho-D-gluconate <=> 2-Dehydro-3-deoxy-6-phospho-D-gluconate. 6-Phospho-D-gluconate <=> 2-Dehydro-3-deoxy-6-phospho-D-gluconate + H2O (R02036, EC 4.2.1.12). Catalysed by phosphogluconate dehydratase: edd (PAGA_a2190).
4) 2-Dehydro-3-deoxy-6-phospho-D-gluconate <=> D-Glyceraldehyde 3-phosphate + Pyruvate (R05605, EC 4.1.2.14). Catalysed by 2-dehydro-3-deoxyphosphogluconate aldolase / (4S)-4-hydroxy-2-oxoglutarate aldolase: eda (PAGA_a1388), eda (PAGA_a2188), eda (PAGA_a2249).

Assimilatory sulfate reduction, sulfate => H2S (module M00176, complete in this genome)
1) Sulfate <=> Adenylyl sulfate. ATP + Sulfate <=> Diphosphate + Adenylyl sulfate (R00529, EC 2.7.7.4). Catalysed by sulfate adenylyltransferase subunit 1: cysN (PAGA_a0287); sulfate adenylyltransferase subunit 2: cysD (PAGA_a0288).
2) Adenylyl sulfate <=> 3'-Phosphoadenylyl sulfate. ATP + Adenylyl sulfate <=> ADP + 3'-Phosphoadenylyl sulfate (R00509, EC 2.7.1.25). Catalysed by adenylylsulfate kinase: cysC (PAGA_a0285).
3) 3'-Phosphoadenylyl sulfate <=> Sulfite. Thioredoxin + 3'-Phosphoadenylyl sulfate <=> Thioredoxin disulfide + Sulfite + Adenosine 3',5'-bisphosphate (R02021, EC 1.8.4.8). Catalysed by phosphoadenosine phosphosulfate reductase: cysH (PAGA_a0196).
4) Sulfite <=> Hydrogen sulfide. Hydrogen sulfide + 3 NADP+ + 3 H2O <=> Sulfite + 3 NADPH + 3 H+ (R00858, EC 1.8.1.2). Catalysed by sulfite reductase (NADPH) flavoprotein alpha-component: cysJ (PAGA_a0193); sulfite reductase (NADPH) hemoprotein beta-component: cysI (PAGA_a0194).

Phosphate acetyltransferase-acetate kinase pathway, acetyl-CoA => acetate (module M00579, complete in this genome)
1) Acetyl-CoA <=> Acetyl phosphate. Acetyl-CoA + Orthophosphate <=> CoA + Acetyl phosphate (R00230, EC 2.3.1.8). Catalysed by phosphate acetyltransferase: pta (PAGA_a2226).
2) Acetyl phosphate <=> Acetate. ATP + Acetate <=> ADP + Acetyl phosphate (R00315, EC 2.7.2.1). Catalysed by acetate kinase: ackA (PAGA_a2224).

Reductive pentose phosphate cycle (Calvin cycle) (module M00165, partly present)
1) CO2 + D-Ribulose 1,5-bisphosphate <=> 3-Phospho-D-glycerate. Reaction R00024. No gene is listed for this step.
2) 3-Phospho-D-glycerate <=> 3-Phospho-D-glyceroyl phosphate. ATP + 3-Phospho-D-glycerate <=> ADP + 3-Phospho-D-glyceroyl phosphate (R01512, EC 2.7.2.3). Catalysed by phosphoglycerate kinase: pgk (PAGA_a0757).
3) 3-Phospho-D-glyceroyl phosphate <=> D-Glyceraldehyde 3-phosphate. D-Glyceraldehyde 3-phosphate + Orthophosphate + NAD+ <=> 3-Phospho-D-glyceroyl phosphate + NADH + H+ (R01061, EC 1.2.1.12). Catalysed by glyceraldehyde 3-phosphate dehydrogenase (phosphorylating): gapA (PAGA_a2187), gapA (PAGA_a2417).
4) D-Glyceraldehyde 3-phosphate <=> Glycerone phosphate (R01015, EC 5.3.1.1). Catalysed by triosephosphate isomerase (TIM): tpiA (PAGA_a2714).
5) D-Glyceraldehyde 3-phosphate + Glycerone phosphate <=> D-Fructose 1,6-bisphosphate. D-Fructose 1,6-bisphosphate <=> Glycerone phosphate + D-Glyceraldehyde 3-phosphate (R01068, EC 4.1.2.13). Catalysed by fructose-bisphosphate aldolase, class II: fbaA (PAGA_a0758), fbaA (PAGA_a1390).
6) D-Fructose 1,6-bisphosphate <=> D-Fructose 6-phosphate. D-Fructose 1,6-bisphosphate + H2O <=> D-Fructose 6-phosphate + Orthophosphate (R00762, EC 3.1.3.11). Catalysed by fructose-1,6-bisphosphatase I: fbp (PAGA_a1391), fbp (PAGA_a3366).
7) D-Fructose 6-phosphate + D-Glyceraldehyde 3-phosphate <=> D-Erythrose 4-phosphate + D-Xylulose 5-phosphate. Reaction R01067 (tktA), as in step 8 of module M00004.
8) D-Erythrose 4-phosphate + Glycerone phosphate <=> Sedoheptulose 1,7-bisphosphate. Sedoheptulose 1,7-bisphosphate <=> Glycerone phosphate + D-Erythrose 4-phosphate (R01829, EC 4.1.2.13). Catalysed by fructose-bisphosphate aldolase, class II: fbaA.
9) From the product of step 7: D-Erythrose 4-phosphate + D-Fructose 6-phosphate <=> Sedoheptulose 7-phosphate + D-Glyceraldehyde 3-phosphate. Reaction R08575 (talA), as in step 7 of module M00004.
10) From the product of step 8: Sedoheptulose 1,7-bisphosphate <=> Sedoheptulose 7-phosphate. Reaction R01845. No gene is listed for this step.
11) Sedoheptulose 7-phosphate + D-Glyceraldehyde 3-phosphate <=> D-Ribose 5-phosphate + D-Xylulose 5-phosphate. Reaction R01641 (tktA), as in step 6 of module M00004.
12) D-Ribose 5-phosphate <=> D-Ribulose 5-phosphate. Reaction R01056 (rpiA), as in step 5 of module M00004.
13) From the product of step 11: D-Xylulose 5-phosphate <=> D-Ribulose 5-phosphate. Reaction R01529 (rpe), as in step 4 of module M00004.
14) D-Ribulose 5-phosphate <=> D-Ribulose 1,5-bisphosphate. ATP + D-Ribulose 5-phosphate <=> ADP + D-Ribulose 1,5-bisphosphate (R01523, EC 2.7.1.19). Catalysed by phosphoribulokinase: prkB (PAGA_a3281).

Reductive citrate cycle (Arnon-Buchanan cycle) (module M00173, partly present)
1) Acetyl-CoA <=> Pyruvate. Reaction R01196 or R10866. No gene is listed for this step.
2) Pyruvate <=> Phosphoenolpyruvate. ATP + Pyruvate + H2O <=> AMP + Phosphoenolpyruvate + Orthophosphate (R00199, EC 2.7.9.2). Catalysed by pyruvate, water dikinase: pps (PAGA_b0958).
3) Phosphoenolpyruvate <=> Oxaloacetate. Orthophosphate + Oxaloacetate <=> H2O + Phosphoenolpyruvate + CO2 (R00345, EC 4.1.1.31). Catalysed by phosphoenolpyruvate carboxylase: ppc (PAGA_b0642).
4) Oxaloacetate <=> (S)-Malate. Reaction R00342 (mdh), as in step 8 of module M00982.
5) (S)-Malate <=> Fumarate. Reaction R01082 (fumA, fumC), as in step 7 of module M00982.
6) Fumarate <=> Succinate. Reaction R02164 (sdhA, sdhB, sdhC), as in step 6 of module M00982.
7) Succinate <=> Succinyl-CoA. ATP + Succinate + CoA <=> ADP + Orthophosphate + Succinyl-CoA (R00405, EC 6.2.1.5). Catalysed by succinyl-CoA synthetase alpha subunit: sucD (PAGA_a1854); succinyl-CoA synthetase beta subunit: sucC (PAGA_a1853).
8) Succinyl-CoA <=> 2-Oxoglutarate. Reaction R01197. No gene is listed for this step.
9) 2-Oxoglutarate <=> Isocitrate. Isocitrate + NADP+ <=> 2-Oxoglutarate + CO2 + NADPH + H+ (R00267, EC 1.1.1.42). Catalysed by isocitrate dehydrogenase: icd (PAGA_a1680), icd (PAGA_a1752).
10) Isocitrate <=> cis-Aconitate. Isocitrate <=> cis-Aconitate + H2O (R01900, EC 4.2.1.3). Catalysed by aconitate hydratase 2 / 2-methylisocitrate dehydratase: acnB; aconitate hydratase A / 2-methylisocitrate dehydratase: acnA.
11) cis-Aconitate <=> Citrate. Citrate <=> cis-Aconitate + H2O (R01325, EC 4.2.1.3). Catalysed by aconitate hydratase 2 / 2-methylisocitrate dehydratase: acnB; aconitate hydratase A / 2-methylisocitrate dehydratase: acnA.
12) Citrate <=> (3S)-Citryl-CoA. Reaction R01322. No gene is listed for this step.
13) (3S)-Citryl-CoA <=> Oxaloacetate + Acetyl-CoA. Reaction R00354. No gene is listed for this step.

Formaldehyde assimilation, serine pathway (module M00346, partly present)
1) Glycine <=> L-Serine. 5,10-Methylenetetrahydrofolate + Glycine + H2O <=> Tetrahydrofolate + L-Serine (R00945, EC 2.1.2.1). Catalysed by glycine hydroxymethyltransferase: glyA (PAGA_a3006).
2) L-Serine <=> Hydroxypyruvate. Reaction R00588. No gene is listed for this step.
3) Hydroxypyruvate <=> D-Glycerate. D-Glycerate + NAD+ <=> Hydroxypyruvate + NADH + H+ (R01388, EC 1.1.1.29, 1.1.1.81). Catalysed by glycerate dehydrogenase: hprA (PAGA_a0620); glyoxylate/hydroxypyruvate reductase: ghrA (PAGA_a1178).
4) D-Glycerate <=> 2-Phospho-D-glycerate. D-Glycerate + ATP <=> 2-Phospho-D-glycerate + ADP (R08572, EC 2.7.1.165). Catalysed by glycerate 2-kinase: ttuD (PAGA_a3377).
5) 2-Phospho-D-glycerate <=> Phosphoenolpyruvate. 2-Phospho-D-glycerate <=> Phosphoenolpyruvate + H2O (R00658, EC 4.2.1.11). Catalysed by enolase 1/2/3: eno (PAGA_a0953).
6) Phosphoenolpyruvate <=> Oxaloacetate. Reaction R00345 (ppc), as in step 3 of module M00173.
7) Oxaloacetate <=> (S)-Malate. Reaction R00342 (mdh), as in step 8 of module M00982.
8) (S)-Malate <=> L-Malyl-CoA. Reaction R01256. No gene is listed for this step.
9) L-Malyl-CoA <=> Glyoxylate. Reaction R00473. No gene is listed for this step.
10) Glyoxylate <=> Glycine. Reaction R00588. No gene is listed for this step.

Assimilatory nitrate reduction, nitrate => ammonia (module M00531, partly present)
1) Nitrate <=> Nitrite. Nitrite + Acceptor + H2O <=> Nitrate + Reduced acceptor (R00798, EC 1.7.99.-). Catalysed by assimilatory nitrate reductase catalytic subunit: nasA (PAGA_a2259).
2) Nitrite <=> Ammonia. Ammonia + 3 NAD+ + 2 H2O <=> Nitrite + 3 NADH + 3 H+ (R00787, EC 1.7.1.15). Catalysed by nitrite reductase (NADH) large subunit: nirB (PAGA_a1694), PAGA_a2260; nitrite reductase (NADH) small subunit: nirD (PAGA_a1693).

Further reactions
* Acetyl-CoA <=> Malonyl-CoA. ATP + Acetyl-CoA + HCO3- <=> ADP + Orthophosphate + Malonyl-CoA (R00742, EC 6.4.1.2). Catalysed by acetyl-CoA carboxylase, biotin carboxylase subunit: accC (PAGA_a3571); acetyl-CoA carboxylase carboxyl transferase subunit alpha: accA (PAGA_a1299); acetyl-CoA carboxylase carboxyl transferase subunit beta: accD (PAGA_a1231); acetyl-CoA carboxylase biotin carboxyl carrier protein: accB (PAGA_a3572).
* 3-Hydroxypropionyl-CoA <=> Propenoyl-CoA. 3-Hydroxypropionyl-CoA <=> Propenoyl-CoA + H2O (R03045, EC 4.2.1.17). Catalysed by 3-hydroxyacyl-CoA dehydrogenase / enoyl-CoA hydratase / 3-hydroxybutyryl-CoA epimerase: fadJ (PAGA_a2658); 3-hydroxyacyl-CoA dehydrogenase / enoyl-CoA hydratase / 3-hydroxybutyryl-CoA epimerase / enoyl-CoA isomerase: fadB (PAGA_a0015).
* Propenoyl-CoA <=> Propanoyl-CoA. Propanoyl-CoA + NADP+ <=> Propenoyl-CoA + NADPH + H+ (R00919, EC 1.3.1.-). Catalysed by acrylyl-CoA reductase (NADPH): adh (PAGA_a2022).
* Crotonoyl-CoA <=> (S)-3-Hydroxybutanoyl-CoA. (S)-3-Hydroxybutanoyl-CoA <=> Crotonoyl-CoA + H2O (R03026, EC 4.2.1.17). Catalysed by 3-hydroxyacyl-CoA dehydrogenase / enoyl-CoA hydratase / 3-hydroxybutyryl-CoA epimerase: fadJ; 3-hydroxyacyl-CoA dehydrogenase / enoyl-CoA hydratase / 3-hydroxybutyryl-CoA epimerase / enoyl-CoA isomerase: fadB.
* (S)-3-Hydroxybutanoyl-CoA <=> Acetoacetyl-CoA. (S)-3-Hydroxybutanoyl-CoA + NAD+ <=> Acetoacetyl-CoA + NADH + H+ (R01975, EC 1.1.1.35). Catalysed by 3-hydroxyacyl-CoA dehydrogenase / enoyl-CoA hydratase / 3-hydroxybutyryl-CoA epimerase: fadJ; 3-hydroxyacyl-CoA dehydrogenase / enoyl-CoA hydratase / 3-hydroxybutyryl-CoA epimerase / enoyl-CoA isomerase: fadB.
* Acetoacetyl-CoA <=> Acetyl-CoA. 2 Acetyl-CoA <=> CoA + Acetoacetyl-CoA (R00238, EC 2.3.1.16, 2.3.1.9). Catalysed by acetyl-CoA C-acetyltransferase: atoB (PAGA_a2065); acetyl-CoA acyltransferase: fadA (PAGA_a0014), fadA (PAGA_a2660).
* 2-Hydroxymuconate semialdehyde <=> 2-Hydroxy-2,4-pentadienoate. 2-Hydroxy-2,4-pentadienoate + Formate <=> 2-Hydroxymuconate semialdehyde + H2O (R02604, EC 3.7.1.9). Catalysed by 2-hydroxymuconate-semialdehyde hydrolase: PAGA_a1999.
* 2-Hydroxy-5-methyl-cis,cis-muconic semialdehyde <=> 2-Hydroxy-cis-hex-2,4-dienoate. 2-Hydroxy-5-methyl-cis,cis-muconic semialdehyde + H2O <=> Formate + 2-Hydroxy-cis-hex-2,4-dienoate (R05865, EC 3.7.1.9). Catalysed by 2-hydroxymuconate-semialdehyde hydrolase: PAGA_a1999.
* Oxaloacetate + Acetyl-CoA <=> Citrate. Citrate + CoA <=> Acetyl-CoA + H2O + Oxaloacetate (R00351, EC 2.3.3.1, 2.3.3.5). Catalysed by citrate synthase: gltA (PAGA_a1846); 2-methylcitrate synthase: prpC.
* Isocitrate <=> Oxalosuccinate. Isocitrate + NADP+ <=> Oxalosuccinate + NADPH + H+ (R01899, EC 1.1.1.42). Catalysed by isocitrate dehydrogenase: icd.
* Oxalosuccinate <=> 2-Oxoglutarate. Oxalosuccinate <=> 2-Oxoglutarate + CO2 (R00268, EC 1.1.1.42). Catalysed by isocitrate dehydrogenase: icd.
* 2-Oxoglutarate <=> L-Glutamate. L-Glutamate + NADP+ + H2O <=> 2-Oxoglutarate + Ammonia + NADPH + H+ (R00248, EC 1.4.1.13). Catalysed by glutamate synthase (NADPH) large chain: gltB (PAGA_a1537); glutamate synthase (NADPH) small chain: gltD (PAGA_a1538).
* 5-Oxopentanoate <=> Glutarate. 5-Oxopentanoate + NAD+ + H2O <=> Glutarate + NADH + H+ (R02401, EC 1.2.1.20). Catalysed by succinate-semialdehyde dehydrogenase / glutarate-semialdehyde dehydrogenase: gabD (PAGA_a0456), gabD (PAGA_a3065).
* trans-Cinnamate <=> cis-3-(3-Carboxyethenyl)-3,5-cyclohexadiene-1,2-diol. trans-Cinnamate + Oxygen + NADH + H+ <=> cis-3-(3-Carboxyethenyl)-3,5-cyclohexadiene-1,2-diol + NAD+ (R06783, EC 1.14.12.19). Catalysed by 3-phenylpropionate/trans-cinnamate dioxygenase ferredoxin reductase component: hcaD (PAGA_a1709).
* 5-Carboxy-2-pentenoyl-CoA <=> (3S)-3-Hydroxyadipyl-CoA. 5-Carboxy-2-pentenoyl-CoA + H2O <=> (3S)-3-Hydroxyadipyl-CoA (R06942, EC 4.2.1.17). Catalysed by 3-hydroxyacyl-CoA dehydrogenase / enoyl-CoA hydratase / 3-hydroxybutyryl-CoA epimerase: fadJ; 3-hydroxyacyl-CoA dehydrogenase / enoyl-CoA hydratase / 3-hydroxybutyryl-CoA epimerase / enoyl-CoA isomerase: fadB.
* (3S)-3-Hydroxyadipyl-CoA <=> 3-Oxoadipyl-CoA. (3S)-3-Hydroxyadipyl-CoA + NAD+ <=> 3-Oxoadipyl-CoA + NADH + H+ (R06941, EC 1.1.1.35). Catalysed by 3-hydroxyacyl-CoA dehydrogenase / enoyl-CoA hydratase / 3-hydroxybutyryl-CoA epimerase: fadJ; 3-hydroxyacyl-CoA dehydrogenase / enoyl-CoA hydratase / 3-hydroxybutyryl-CoA epimerase / enoyl-CoA isomerase: fadB.
* 3-Oxoadipyl-CoA <=> Succinyl-CoA. Succinyl-CoA + Acetyl-CoA <=> CoA + 3-Oxoadipyl-CoA (R00829, EC 2.3.1.16). Catalysed by acetyl-CoA acyltransferase: fadA.
* Acetate <=> Acetyl-CoA. ATP + Acetate + CoA <=> AMP + Diphosphate + Acetyl-CoA (R00235, EC 6.2.1.1). Catalysed by acetyl-CoA synthetase: acs (PAGA_a0889).
* 10-Formyltetrahydrofolate <=> 5,10-Methenyltetrahydrofolate. 5,10-Methenyltetrahydrofolate + H2O <=> 10-Formyltetrahydrofolate + H+ (R01655, EC 3.5.4.9). Catalysed by methylenetetrahydrofolate dehydrogenase (NADP+) / methenyltetrahydrofolate cyclohydrolase: folD (PAGA_a1243).
* 5,10-Methenyltetrahydrofolate <=> 5,10-Methylenetetrahydrofolate. 5,10-Methylenetetrahydrofolate + NADP+ <=> 5,10-Methenyltetrahydrofolate + NADPH (R01220, EC 1.5.1.5). Catalysed by methylenetetrahydrofolate dehydrogenase (NADP+) / methenyltetrahydrofolate cyclohydrolase: folD.
* L-Lysine <=> Cadaverine. L-Lysine <=> Cadaverine + CO2 (R00462, EC 4.1.1.18). Catalysed by lysine decarboxylase: PAGA_b0030.
* (2R)-3-Sulfolactate <=> 3-Sulfopyruvate. (2R)-3-Sulfolactate + NAD+ <=> 3-Sulfopyruvate + NADH + H+ (R07136, EC 1.1.1.37). Catalysed by malate dehydrogenase: mdh.
* L-Aspartate <=> 4-Phospho-L-aspartate. ATP + L-Aspartate <=> ADP + 4-Phospho-L-aspartate (R00480, EC 2.7.2.4). Catalysed by aspartate kinase: lysC (PAGA_a0739), lysC (PAGA_a1592); bifunctional aspartokinase / homoserine dehydrogenase 1: thrA (PAGA_a3009); bifunctional aspartokinase / homoserine dehydrogenase 2: metL (PAGA_a0370).
* 4-Phospho-L-aspartate <=> L-Aspartate 4-semialdehyde. L-Aspartate 4-semialdehyde + Orthophosphate + NADP+ <=> 4-Phospho-L-aspartate + NADPH + H+ (R02291, EC 1.2.1.11). Catalysed by aspartate-semialdehyde dehydrogenase: asd (PAGA_a1223), asd (PAGA_b0923).
* 5-Carboxymethyl-2-hydroxymuconate <=> 5-Carboxy-2-oxohept-3-enedioate (R04379, EC 5.3.3.10). Catalysed by 5-carboxymethyl-2-hydroxymuconate isomerase: hpaF (PAGA_a3482).
* 2-Dehydro-3-deoxy-D-gluconate <=> 2-Dehydro-3-deoxy-6-phospho-D-gluconate. ATP + 2-Dehydro-3-deoxy-D-gluconate <=> ADP + 2-Dehydro-3-deoxy-6-phospho-D-gluconate (R01541, EC 2.7.1.45). Catalysed by 2-dehydro-3-deoxygluconokinase: kdgK (PAGA_a1386), kdgK (PAGA_a1723).
* 3-Oxopropanoate <=> Acetyl-CoA. 3-Oxopropanoate + CoA + NAD+ <=> Acetyl-CoA + CO2 + NADH + H+ (R00705, EC 1.2.1.18, 1.2.1.27). Catalysed by malonate-semialdehyde dehydrogenase (acetylating) / methylmalonate-semialdehyde dehydrogenase: mmsA (PAGA_a2064).
* 3-Oxopropanoate <=> Acetyl-CoA. 3-Oxopropanoate + CoA + NADP+ <=> Acetyl-CoA + CO2 + NADPH + H+ (R00706, EC 1.2.1.18). Catalysed by malonate-semialdehyde dehydrogenase (acetylating) / methylmalonate-semialdehyde dehydrogenase: mmsA.
* Oxaloacetate <=> Phosphoenolpyruvate. ATP + Oxaloacetate <=> ADP + Phosphoenolpyruvate + CO2 (R00341, EC 4.1.1.49). Catalysed by phosphoenolpyruvate carboxykinase (ATP): pckA (PAGA_a3625).
* (S)-Malate <=> Pyruvate + CO2. (S)-Malate + NADP+ <=> Pyruvate + CO2 + NADPH + H+ (R00216, EC 1.1.1.40). Catalysed by malate dehydrogenase (oxaloacetate-decarboxylating)(NADP+): maeB (PAGA_a0365).
* Acetaldehyde <=> Acetate. Acetaldehyde + NADP+ + H2O <=> Acetate + NADPH + H+ (R00711, EC 1.2.1.-). Catalysed by aldehyde dehydrogenase: aldB (PAGA_b0432).
* Glycolaldehyde <=> Glycolate. Glycolaldehyde + NAD+ + H2O <=> Glycolate + NADH + H+ (R01333, EC 1.2.1.21). Catalysed by lactaldehyde dehydrogenase / glycolaldehyde dehydrogenase: aldA (PAGA_a1706).
* Glycolate <=> Glyoxylate. Glycolate + NADP+ <=> Glyoxylate + NADPH + H+ (R00465, EC 1.1.1.79). Catalysed by glyoxylate/hydroxypyruvate reductase: ghrA.
* Glycolate <=> Glyoxylate. Glycolate + NAD+ <=> Glyoxylate + NADH + H+ (R00717, EC 1.1.1.29). Catalysed by glycerate dehydrogenase: hprA.
* Fumarate + Acetoacetate <=> 4-Fumarylacetoacetate. Acetoacetate + Fumarate <=> 4-Fumarylacetoacetate + H2O (R01364, EC 3.7.1.2). Catalysed by fumarylacetoacetase: fahA (PAGA_a1153).
* (S)-Malate <=> Glyoxylate. (S)-Malate + CoA <=> Acetyl-CoA + H2O + Glyoxylate (R00472, EC 2.3.3.9). Catalysed by malate synthase: aceB (PAGA_b0124).
* Pyruvate <=> Phosphoenolpyruvate. ATP + Pyruvate <=> ADP + Phosphoenolpyruvate (R00200, EC 2.7.1.40). Catalysed by pyruvate kinase: pyk (PAGA_a2134).
* Pyruvate <=> Acetyl-CoA. Pyruvate + CoA + NAD+ <=> Acetyl-CoA + CO2 + NADH + H+ (R00209, EC 1.2.1.104). Catalysed by pyruvate dehydrogenase E1 component: aceE (PAGA_a3416); dihydrolipoyl dehydrogenase: pdhD (PAGA_a1036), pdhD (PAGA_a3412); pyruvate dehydrogenase E2 component (dihydrolipoyllysine-residue acetyltransferase): pdhC (PAGA_a3414).
* Succinate semialdehyde <=> Succinate. Succinate semialdehyde + NAD+ + H2O <=> Succinate + NADH + H+ (R00713, EC 1.2.1.16). Catalysed by succinate-semialdehyde dehydrogenase / glutarate-semialdehyde dehydrogenase: gabD.
* Succinate semialdehyde <=> Succinate. Succinate semialdehyde + NADP+ + H2O <=> Succinate + NADPH + H+ (R00714, EC 1.2.1.16, 1.2.1.79). Catalysed by succinate-semialdehyde dehydrogenase / glutarate-semialdehyde dehydrogenase: gabD.
* L-Glutamate <=> L-Glutamine. 2 L-Glutamate + NADP+ <=> L-Glutamine + 2-Oxoglutarate + NADPH + H+ (R00114, EC 1.4.1.13). Catalysed by glutamate synthase (NADPH) large chain: gltB; glutamate synthase (NADPH) small chain: gltD.
* L-Glutamate <=> 2-Oxoglutarate. L-Glutamate + NAD+ + H2O <=> 2-Oxoglutarate + Ammonia + NADH + H+ (R00243, EC 1.4.1.2). Catalysed by glutamate dehydrogenase: PAGA_a1825.
* 2-Oxoglutarate <=> Succinyl-CoA. 2-Oxoglutarate + CoA + NAD+ <=> Succinyl-CoA + CO2 + NADH + H+ (R08549, EC 1.2.1.105). Catalysed by 2-oxoglutarate dehydrogenase E1 component: sucA (PAGA_a1851); dihydrolipoyl dehydrogenase: pdhD; 2-oxoglutarate dehydrogenase E2 component (dihydrolipoamide succinyltransferase): sucB (PAGA_a1852).
* L-Glutamate <=> L-Glutamyl-tRNA(Glu). tRNA(Glu) + L-Glutamate + ATP <=> L-Glutamyl-tRNA(Glu) + Diphosphate + AMP (R05578, EC 6.1.1.17). Catalysed by glutamyl-tRNA synthetase: gltX (PAGA_a0808).
